AGORA2 Streptococcus pneumoniae 2061376: Exchange/demand reaction
Organism: Streptococcus pneumoniae 2061376
164 reactions and 109 genes.

1. Demand for ATP, Cytosolic
   ATP + Water => ADP + proton + hydrogenphosphate  (cytosol)

2. DNA replication
   => DNA replication  (cytosol)
   Genes: unknown gene and AMCSP01_RS09305 and AMCSP01_RS10475 and AMCSP01_RS09105 and AMCSP01_RS08445 and AMCSP01_RS07820 and AMCSP01_RS07230 and AMCSP01_RS07475 and AMCSP01_RS08680 and AMCSP01_RS08515 and AMCSP01_RS09235 and AMCSP01_RS11230 and AMCSP01_RS07030 and unknown gene and AMCSP01_RS11965 and AMCSP01_RS11360 and AMCSP01_RS08625 and AMCSP01_RS11970 and AMCSP01_RS07610 and AMCSP01_RS07405 and AMCSP01_RS13600 and AMCSP01_RS07415 and AMCSP01_RS13605

3. Protein biosynthesis
   => Protein biosynthesis  (cytosol)
   Genes: AMCSP01_RS04645 and AMCSP01_RS05625 and AMCSP01_RS04695 and AMCSP01_RS04875 and AMCSP01_RS07070 and AMCSP01_RS04620 and AMCSP01_RS09615 and AMCSP01_RS06210 and AMCSP01_RS12980 and AMCSP01_RS11355 and AMCSP01_RS05620 and AMCSP01_RS10480 and AMCSP01_RS04870 and AMCSP01_RS06445 and (AMCSP01_RS13675 or AMCSP01_RS10205) and AMCSP01_RS06260 and unknown gene and AMCSP01_RS04635 and AMCSP01_RS04580 and AMCSP01_RS04570 and AMCSP01_RS04690 and AMCSP01_RS04605 and AMCSP01_RS06810 and AMCSP01_RS12760 and AMCSP01_RS07955 and AMCSP01_RS06200 and AMCSP01_RS13455 and AMCSP01_RS04670 and (AMCSP01_RS08025 or AMCSP01_RS12725 or AMCSP01_RS13095) and AMCSP01_RS09895 and AMCSP01_RS06155 and AMCSP01_RS07960 and AMCSP01_RS12900 and AMCSP01_RS04805 and AMCSP01_RS07135 and AMCSP01_RS09760 and AMCSP01_RS04660 and AMCSP01_RS13525 and AMCSP01_RS07325 and AMCSP01_RS04015 and AMCSP01_RS12800 and AMCSP01_RS10820 and AMCSP01_RS10980 and AMCSP01_RS05510 and AMCSP01_RS04650 and AMCSP01_RS09445 and AMCSP01_RS09475 and AMCSP01_RS04595 and AMCSP01_RS13090 and AMCSP01_RS04995 and AMCSP01_RS04590 and unknown gene and AMCSP01_RS10470 and AMCSP01_RS04585 and AMCSP01_RS13650 and AMCSP01_RS04625 and AMCSP01_RS04640 and AMCSP01_RS08595 and AMCSP01_RS04655 and AMCSP01_RS04610 and AMCSP01_RS08585 and AMCSP01_RS04615 and AMCSP01_RS13025 and AMCSP01_RS13400 and AMCSP01_RS05615 and AMCSP01_RS12640 and AMCSP01_RS05640 and AMCSP01_RS04630 and AMCSP01_RS04700 and AMCSP01_RS09620 and AMCSP01_RS04990 and AMCSP01_RS04710 and AMCSP01_RS04575 and AMCSP01_RS04600 and unknown gene and AMCSP01_RS10200 and AMCSP01_RS04665

4. RNA transcription
   => RNA transcription  (cytosol)
   Genes: AMCSP01_RS10555 and AMCSP01_RS07090 and unknown gene and AMCSP01_RS09240 and AMCSP01_RS09140 and AMCSP01_RS08450 and AMCSP01_RS04705 and AMCSP01_RS06085 and unknown gene and AMCSP01_RS12485 and AMCSP01_RS09135 and AMCSP01_RS12490 and AMCSP01_RS03575

Boundary reactions, cytosol, leaves the system: 5-deoxyribose; 5-Methylthio-D-ribose; Hydroquinone; Sodium; L-homocysteine; Ubiquinol-8; teichuronic acid (GlcA + GalNac, 45 repeating unit).

Boundary reactions, cytosol, both ways: 4,5-dihydroxy-2,3-pentanedione; Produced biomass; Peptidoglycan polymer (n-1 subunits).

Boundary reactions, extracellular space, both ways: meso-2,6-Diaminoheptanedioate; 4-Aminobenzoate; 4-Amino-5-hydroxymethyl-2-methylpyrimidine; 7-Aminoclonazepam; Tyr-194 of apo-glycogenin protein (primer for glycogen synthesis); Acetate; Acetaldehyde; N-acetyl-D-glucosamine; N-acetylneuraminate; Adenine; Adenosylcobalamin; L-alanine; L-alanyl-L-aspartate; L-alanyl-L-glutamine; L-alanyl-L-glutamate; L-alanylglycine; L-alanyl-L-histidine; L-alanyl-L-leucine; L-alanyl-L-threonine; 7-Amino Nitrozepam; L-arabinose; Arbutin; L-arginine; L-asparagine; L-aspartate; Biotin; calcium(2+); Cadmium; cellobiose; L-cysteinylglycine; Chloramphenicol; chorismate; Chloride; Carbon dioxide; Co2+; Cu2+; L-cysteine; Clonazepam; Gemcitabine; 2,2-Difluorodeoxyuridine; Ethanol; formaldehyde; Fe2+; Fe3+; Folate; Formate; D-Fructose; Fumarate; D-Galactose; galactitol; D-Glucosamine; glycolaldehyde; D-glucose; D-glucuronate; L-glutamine; L-glutamate; Glycine; Glycyl-L-asparagine; Glycyl-L-aspartate; glycine betaine; Glycerol; Gly-Cys; Glycyl-L-glutamine; Glycyl-L-glutamate; glycogen, structure 2 (glycogenin-1,6-{7[1,4-Glc], 4[1,4-Glc]}); glycogen, structure 4 (glycogenin-1,6-{2[1,4-Glc], [1,4-Glc]}); glycogen, structure 5 (glycogenin-2[1,4-Glc]); Glycylleucine; Glycyl-L-methionine; Glycylphenylalanine; Glycylproline; Glycyl-L-tyrosine; proton; Water; Hydrogen sulfide; hyaluronan; hyaluronan degradation product 1; hyaluronan biosynthesis, precursor 1; Hg2+; L-histidine; Hypoxanthine; L-isoleucine; Chicory inulin; potassium; Kestose (2 fru, 1 glc inulin-type fructo-oligosaccharide); Kestopentaose (4 fru, 1 glc inulin-type fructo-oligosaccharide); Kestotetraose (3 fru, 1 glc inulin-type fructo-oligosaccharide); L-lactate; Lactulose; Lactose; L-leucine; L-lysine; Maltose; Maltohexaose; maltotriose; D-Mannose; mannotriose (beta-1,4); D-Methionine; L-methionine; L-methionyl-L-alanine; L-methionine-R-sulfoxide; L-Methionine Sulfoxide; magnesium; Mn2+; D-Mannitol; Menaquinone 7; Menaquinone 8; Sodium; Nicotinate; Nicotinamide; Nitrosochloramphenicol; Ammonium; NMN; Nitrate; Nitrazepam, Benzalin, Neozepam; O2; Ornithine; Lead; L-phenylalanine; Protoheme; hydrogenphosphate; (R)-Pantothenate; L-proline; Putrescine; Pyridoxine; Ubiquinone-8; Raffinose; Riboflavin; Salicin; D-glucitol; Siroheme; sulfate; Spermidine; Stachyose; Succinate; Sucrose; Thiamin; L-threonine; Thymidine; trimethylamine; Trimethylamine N-oxide; Trehalose; L-tryptophan; L-tyrosine; uracil; Urea; L-valine; Xanthine; aldehydo-D-xylose; Zinc.